SRR9205633.asm1 (Gibbons-Lab/2021_microbiome_course_data): Transport
Organism: an organism or community that the file does not name
131 reactions and 86 genes.
The model file names no subsystems; reactions are grouped by the subsystem or pathway that their identifiers have in BiGG, VMH, KEGG or MetaCyc, so a group may be only a fragment of its pathway.

- 3 AMP [extracellular space] + H+ [extracellular space] => 3 AMP [cytosol] + H+ [cytosol]. 3  AMP transport inout via proton symport, no gene assigned. MetaNetX MNXR94856.
- 3 CMP [extracellular space] + H+ [extracellular space] => 3 CMP [cytosol] + H+ [cytosol]. 3  CMP transport in via proton symport, no gene assigned. MetaNetX MNXR94860.
- 3 methylbutanoic acid [cytosol] + H+ [cytosol] <=> 3 methylbutanoic acid [extracellular space] + H+ [extracellular space]. 3 methylbutanoic acid transport H symport, no gene assigned.
- 3 UMP [extracellular space] + H+ [extracellular space] => 3 UMP [cytosol] + H+ [cytosol]. 3  UMP transport in via proton symport, no gene assigned. MetaNetX MNXR94982.
- Trans 4 Hydroxy L proline [extracellular space] <=> Trans 4 Hydroxy L proline [cytosol]. Trans-4-Hydroxy-L-proline transport (transport mechanism unknown - evidence from biolog data), no gene assigned.
- 5-Methylthio-D-ribose [extracellular space] + H+ [extracellular space] => 5-Methylthio-D-ribose [cytosol] + H+ [cytosol]. 5 Methylthio D ribose transport inout via proton symport, no gene assigned. MetaNetX MNXR95090.
- L Arabinitol [extracellular space] <=> L Arabinitol [cytosol]. L arabinitol transport via passive diffusion, no gene assigned. MetaNetX MNXR95190.
- L-Alanine [extracellular space] + ATP [cytosol] + H2O [cytosol] => ADP [cytosol] + L-Alanine [cytosol] + H+ [cytosol] + Phosphate [cytosol]. L-alanine transport via ABC system, encoded by k141_14_334 or k141_27_286 or k141_46_50. MetaNetX MNXR95703.
- L-Arabinose [extracellular space] + H+ [extracellular space] => L-Arabinose [cytosol] + H+ [cytosol]. L-arabinose transport via proton symport, encoded by k141_27_554 or k141_27_633. MetaNetX MNXR95936.
- L-Asparagine [extracellular space] + H+ [extracellular space] => L-Asparagine [cytosol] + H+ [cytosol]. L asparagine reversible transport via proton symport, encoded by k141_8_52. MetaNetX MNXR96066.
- L-Aspartate [extracellular space] + ATP [cytosol] + H2O [cytosol] => ADP [cytosol] + L-Aspartate [cytosol] + H+ [cytosol] + Phosphate [cytosol]. L-aspartate transport via ABC system (EC 3.6.3.21), encoded by k141_14_334 or k141_27_286. Rhea 29039, 29040; MetaNetX MNXR96103.
- L-Aspartate [extracellular space] + H+ [extracellular space] => L-Aspartate [cytosol] + H+ [cytosol]. L aspartate reversible transport via proton symport, encoded by k141_8_52. MetaNetX MNXR96106.
- ATP [cytosol] + Biotin [extracellular space] + H2O [cytosol] => ADP [cytosol] + Biotin [cytosol] + H+ [cytosol] + Phosphate [cytosol]. Biotin ABC transporter, encoded by k141_48_8.
- ATP [cytosol] + Calcium [cytosol] + H2O [cytosol] => ADP [cytosol] + Calcium [extracellular space] + H+ [cytosol] + Phosphate [cytosol]. Calcium efflux  via ABC system (EC 3.6.3.8), encoded by k141_37_15. Rhea 18105, 18106; MetaNetX MNXR96435.
- 2 Ferrocytochrome c C42H53FeN8O6S2 [cytosol] + Hydrogen peroxide [periplasm] => 2 Ferricytochrome c C42H52FeN8O6S2 [cytosol] + 2 H2O [periplasm]. Cytochrome c peroxidase, encoded by k141_14_385.
- ATP [cytosol] + Cadmium [cytosol] + H2O [cytosol] => ADP [cytosol] + Cadmium [extracellular space] + H+ [cytosol] + Phosphate [cytosol]. Cadmium transport out via ABC system (EC 3.6.3.3, 3.6.3.46), encoded by k141_15_293 or k141_43_156. Rhea 12132, 12133; MetaNetX MNXR96495.
- ATP [cytosol] + Choline [extracellular space] + H2O [cytosol] => ADP [cytosol] + Choline [cytosol] + H+ [cytosol] + Phosphate [cytosol]. Choline transport via ABC system, encoded by k141_36_410 or (k141_36_128 and k141_36_410). Rhea 38715, 38716; MetaNetX MNXR96691.
- ATP [cytosol] + Choline sulfate [extracellular space] + H2O [cytosol] => ADP [cytosol] + Choline sulfate [cytosol] + H+ [cytosol] + Phosphate [cytosol]. Choline sulfate transport in via ABC system, encoded by k141_36_410. MetaNetX MNXR96706.
- 4-Cresol [cytosol] => 4-Cresol [extracellular space]. Cresol transport via diffusion, no gene assigned.
- ATP [cytosol] + L-Cysteine [extracellular space] + H2O [cytosol] => ADP [cytosol] + L-Cysteine [cytosol] + H+ [cytosol] + Phosphate [cytosol]. L-cysteine transport via ABC system (EC 3.6.3.21), encoded by k141_14_334 or k141_27_286. Rhea 29783, 29784; MetaNetX MNXR97025.
- Chloride [extracellular space] <=> Chloride [cytosol]. Major Facilitator(MFS) TCDB:2.A.1.14.6, encoded by k141_54_412. Rhea 29823, 29824; MetaNetX MNXR96797.
- D-Alanine [extracellular space] + H+ [extracellular space] => D-Alanine [cytosol] + H+ [cytosol]. D-alanine transport via proton symport, encoded by k141_54_127. Rhea 28903, 28904; MetaNetX MNXR97135.
- Dodecanoate (n-C12:0) [periplasm] + H+ [periplasm] => Dodecanoate (n-C12:0) [cytosol] + H+ [cytosol]. Dodecanoate transport via proton symport, no gene assigned. MetaNetX MNXR97210.
- 5'-deoxyribose [cytosol] => 5'-deoxyribose [extracellular space]. 5-Deoxy-D-ribose transport by diffusion, no gene assigned.
- H+ [extracellular space] + D-Serine [extracellular space] => H+ [cytosol] + D-Serine [cytosol]. D-serine transport via proton symport, encoded by k141_54_127. MetaNetX MNXR97798.
- 1-deoxy-D-xylulose [extracellular space] <=> 1-deoxy-D-xylulose [periplasm]. 1-deoxy-d-xyluose transport, no gene assigned. Rhea 28446, 28447; MetaNetX MNXR97833.
- ATP [cytosol] + Fe2+ [extracellular space] + H2O [cytosol] => ADP [cytosol] + Fe2+ [cytosol] + H+ [cytosol] + Phosphate [cytosol]. Iron (II) transport via ABC system, encoded by k141_15_101 or k141_43_92 or (k141_15_101 and k141_43_224). MetaNetX MNXR99504.
- ATP [cytosol] + Iron (Fe3+) [extracellular space] + H2O [cytosol] => ADP [cytosol] + Iron (Fe3+) [cytosol] + H+ [cytosol] + Phosphate [cytosol]. Iron (III) transport via ABC system (EC 3.6.3.30), encoded by k141_10_91 or k141_14_12 or k141_14_309 or k141_15_101 or k141_18_6 or k141_36_302 or k141_43_224 or (k141_14_309 and k141_43_224) or (k141_15_101 and k141_43_224) or (k141_18_6 and k141_43_224). Rhea 12332, 12333; MetaNetX MNXR99525.
- ATP [cytosol] + 2 Citrate [extracellular space] + Iron (Fe3+) [extracellular space] + H2O [cytosol] => ADP [cytosol] + 2 Citrate [cytosol] + Iron (Fe3+) [cytosol] + H+ [cytosol] + Phosphate [cytosol]. Iron  III  dicitrate transport via ABC system, encoded by k141_15_102 or k141_15_584 or k141_18_6 or k141_43_224 or (k141_15_102 and k141_18_6). MetaNetX MNXR99538.
- D-Fructose [periplasm] + H+ [periplasm] => D-Fructose [cytosol] + H+ [cytosol]. D-fructose transport in via proton symport (periplasm), encoded by k141_14_390. MetaNetX MNXR99664.
- ATP [cytosol] + Galactomannan(n=4 repeat units mannose, alpha-1,4 man) [extracellular space] + H2O [cytosol] => ADP [cytosol] + Galactomannan(n=4 repeat units mannose, alpha-1,4 man) [cytosol] + H+ [cytosol] + Phosphate [cytosol]. Galactomannan transport via ABC system, encoded by k141_46_48. MetaNetX MNXR99989.
- ATP [cytosol] + Galactomannan(n=6 repeat units mannose, alpha-1,4 man) [extracellular space] + H2O [cytosol] => ADP [cytosol] + Galactomannan(n=6 repeat units mannose, alpha-1,4 man) [cytosol] + H+ [cytosol] + Phosphate [cytosol]. Galactomannan transport via ABC system, encoded by k141_46_48. MetaNetX MNXR99994.
- D-Galacturonate [extracellular space] <=> D-Galacturonate [cytosol]. D-Galacturonate transport (transport mechanism unknown - evidence from biolog data), no gene assigned.
- D-Galacturonate [extracellular space] + H+ [extracellular space] => D-Galacturonate [cytosol] + H+ [cytosol]. D-galacturonate transport via proton symport, reversible, encoded by k141_27_587. MetaNetX MNXR100020.
- D-Galactose [extracellular space] + H+ [extracellular space] => D-Galactose [cytosol] + H+ [cytosol]. D galactose transport in via proton symport, encoded by k141_19_5 or k141_27_633 or k141_33_2. Rhea 29019, 29020; MetaNetX MNXR100026.
- ATP [cytosol] + Glucomannan (n=4 repeat units, glc beta-1,4 man) [extracellular space] + H2O [cytosol] => ADP [cytosol] + Glucomannan (n=4 repeat units, glc beta-1,4 man) [cytosol] + H+ [cytosol] + Phosphate [cytosol]. Glucomannan transport via ABC system, encoded by k141_46_48. MetaNetX MNXR100182.
- ATP [cytosol] + Glucomannan (n=6 repeat units, glc beta-1,4 man) [extracellular space] + H2O [cytosol] => ADP [cytosol] + Glucomannan (n=6 repeat units, glc beta-1,4 man) [cytosol] + H+ [cytosol] + Phosphate [cytosol]. Glucomannan transport via ABC system, encoded by k141_46_48. MetaNetX MNXR100187.
- D-Glucuronate [extracellular space] + H+ [extracellular space] => D-Glucuronate [cytosol] + H+ [cytosol]. D-glucuronate transport via proton symport, reversible, encoded by k141_27_587. Rhea 28955, 28956; MetaNetX MNXR100234.
- ATP [cytosol] + L-Glutamine [extracellular space] + H2O [cytosol] => ADP [cytosol] + L-Glutamine [cytosol] + H+ [cytosol] + Phosphate [cytosol]. L-glutamine transport via ABC system (EC 3.6.3.21), encoded by k141_14_334 or k141_27_286 or k141_30_46 or k141_36_128 or k141_46_48. Rhea 29895, 29896; MetaNetX MNXR100258.
- ATP [cytosol] + Beta-1,3/1,4-glucan (Barley, n=6, Glc beta1->3,4 Glc) [extracellular space] + H2O [cytosol] => ADP [cytosol] + Beta-1,3/1,4-glucan (Barley, n=6, Glc beta1->3,4 Glc) [cytosol] + H+ [cytosol] + Phosphate [cytosol]. Glucan transport via ATP transporter, no gene assigned. MetaNetX MNXR100279.
- ATP [cytosol] + Beta-1,3/1,4-glucan (Barley, n=4, Glc beta1->3,4 Glc) [extracellular space] + H2O [cytosol] => ADP [cytosol] + Beta-1,3/1,4-glucan (Barley, n=4, Glc beta1->3,4 Glc) [cytosol] + H+ [cytosol] + Phosphate [cytosol]. Glucan transport via ATP transporter, no gene assigned. MetaNetX MNXR100280.
- ATP [cytosol] + L-Glutamate [extracellular space] + H2O [cytosol] => ADP [cytosol] + L-Glutamate [cytosol] + H+ [cytosol] + Phosphate [cytosol]. L-glutamate transport via ABC system (EC 3.6.3.21), encoded by k141_14_334 or k141_27_190 or k141_27_286. Rhea 29035, 29036; MetaNetX MNXR100299.
- ATP [cytosol] + Glycine betaine [extracellular space] + H2O [cytosol] => ADP [cytosol] + Glycine betaine [cytosol] + H+ [cytosol] + Phosphate [cytosol]. Glycine betaine transport via ABC system, encoded by k141_36_410 or (k141_36_128 and k141_36_410) or (k141_36_409 and k141_36_410) or (k141_36_408 and k141_36_409 and k141_36_410). Rhea 32783, 32784; MetaNetX MNXR100314.
- ATP [cytosol] + Glycine [periplasm] + H2O [cytosol] => ADP [cytosol] + Glycine [cytosol] + H+ [cytosol] + Phosphate [cytosol]. Glycine transport via ABC system, encoded by k141_10_91 or k141_27_286. MetaNetX MNXR100367.
- ATP [cytosol] + Reduced glutathione [extracellular space] + H2O [cytosol] => ADP [cytosol] + Reduced glutathione [cytosol] + H+ [cytosol] + Phosphate [cytosol]. Glutathione transport, encoded by k141_27_286.
- Hydrogen sulfide [cytosol] <=> Hydrogen sulfide [extracellular space]. H2s transport (diffusion), spontaneous (no gene). MetaNetX MNXR100494.
- ATP [cytosol] + H2O [cytosol] + Bicarbonate [extracellular space] => ADP [cytosol] + H+ [cytosol] + Bicarbonate [cytosol] + Phosphate [cytosol]. Bicarbonate transport via ABC, encoded by k141_30_33. MetaNetX MNXR96227.
- ATP [cytosol] + H2O [cytosol] + Protoheme [extracellular space] => ADP [cytosol] + H+ [cytosol] + Protoheme [cytosol] + Phosphate [cytosol]. Heme transport via ABC system (EC 3.6.3.41), encoded by k141_43_22 or k141_43_224. Rhea 19261, 19262; MetaNetX MNXR100597.
- ATP [cytosol] + H2O [cytosol] + L-Histidine [extracellular space] => ADP [cytosol] + H+ [cytosol] + L-Histidine [cytosol] + Phosphate [cytosol]. L-histidine transport via ABC system (EC 3.6.3.21), encoded by k141_14_334 or k141_27_286 or k141_46_48. Rhea 29891, 29892; MetaNetX MNXR100644.
- 4-Amino-5-hydroxymethyl-2-methylpyrimidine [extracellular space] + ATP [cytosol] + H2O [cytosol] => 4-Amino-5-hydroxymethyl-2-methylpyrimidine [cytosol] + ADP [cytosol] + H+ [cytosol] + Phosphate [cytosol]. Hydroxymethl pyrimidine phosphate ABC transport, encoded by k141_30_33 or k141_36_397.
- Sodium [extracellular space] + Succinate [extracellular space] => Sodium [cytosol] + Succinate [cytosol]. Na+/succinate symporter, encoded by k141_43_62.
- ATP [cytosol] + H2O [cytosol] + L-Isoleucine [extracellular space] => ADP [cytosol] + H+ [cytosol] + L-Isoleucine [cytosol] + Phosphate [cytosol]. L-isoleucine transport via ABC system, encoded by k141_14_334 or k141_27_286 or k141_46_50. Rhea 29819, 29820; MetaNetX MNXR100821.
- H+ [extracellular space] + Myo-Inositol [extracellular space] => H+ [cytosol] + Myo-Inositol [cytosol]. Inositol transport in via proton symport, encoded by k141_27_633. MetaNetX MNXR100841.
- ATP [cytosol] + H2O [cytosol] + Lactose [extracellular space] => ADP [cytosol] + H+ [cytosol] + Lactose [cytosol] + Phosphate [cytosol]. Lactose transport via ABC system (import), no gene assigned. MetaNetX MNXR101024.
- ATP [cytosol] + H2O [cytosol] + L-Leucine [extracellular space] => ADP [cytosol] + H+ [cytosol] + L-Leucine [cytosol] + Phosphate [cytosol]. L-leucine transport via ABC system, encoded by k141_14_334 or k141_27_286 or k141_46_50. Rhea 29807, 29808; MetaNetX MNXR101054.
- H+ [extracellular space] + L-Leucine [extracellular space] => H+ [cytosol] + L-Leucine [cytosol]. L leucine reversible transport via proton symport, encoded by k141_27_393. MetaNetX MNXR101055.
- H+ [extracellular space] + Lipoate [extracellular space] => H+ [cytosol] + Lipoate [cytosol]. Lipoate transport via proton symport, encoded by k141_30_67.
- ATP [cytosol] + H2O [cytosol] + Laminaribiose [extracellular space] => ADP [cytosol] + H+ [cytosol] + Laminaribiose [cytosol] + Phosphate [cytosol]. Laminoribiose transport via ABC-transporter, no gene assigned. MetaNetX MNXR101099.
- D-Malate [extracellular space] <=> D-Malate [cytosol]. D-Malate transport (transport mechanism unknown - evidence from biolog data), no gene assigned.
- H+ [extracellular space] + L-Malate [extracellular space] => H+ [cytosol] + L-Malate [cytosol]. L malate reversible transport via proton symport, encoded by k141_8_52. MetaNetX MNXR101372.
- L-Malate [extracellular space] + Sodium [extracellular space] => L-Malate [cytosol] + Sodium [cytosol]. Namalate symporter, encoded by k141_43_62. MetaNetX MNXR101368.
- ATP [cytosol] + H2O [cytosol] + Mannotetraose [extracellular space] => ADP [cytosol] + H+ [cytosol] + Mannotetraose [cytosol] + Phosphate [cytosol]. Mannotetraose transport via ABC transporter, no gene assigned. MetaNetX MNXR101399.
- Melibiose [extracellular space] <=> Melibiose [cytosol]. Melibiose transport (transport mechanism unknown - evidence from biolog data), no gene assigned.
- ATP [cytosol] + H2O [cytosol] + L methionine R oxide [extracellular space] => ADP [cytosol] + H+ [cytosol] + L methionine R oxide [cytosol] + Phosphate [cytosol]. L methionine R oxide transport via ABC system, encoded by k141_27_286 or k141_36_410. MetaNetX MNXR101487.
- ATP [cytosol] + H2O [cytosol] + L Methionine S oxide [extracellular space] => ADP [cytosol] + H+ [cytosol] + L Methionine S oxide [cytosol] + Phosphate [cytosol]. L methionine S oxide transport via ABC system, encoded by k141_27_286 or k141_36_410. MetaNetX MNXR101482.
- ATP [cytosol] + H2O [cytosol] + L-Methionine [extracellular space] => ADP [cytosol] + H+ [cytosol] + L-Methionine [cytosol] + Phosphate [cytosol]. L-methionine transport via ABC system, encoded by k141_14_334 or k141_27_286 or k141_36_128 or k141_36_410 or k141_43_5. Rhea 29779, 29780; MetaNetX MNXR101489.
- Fumarate [extracellular space] + Sodium [extracellular space] => Fumarate [cytosol] + Sodium [cytosol]. Na+/fumarate symporter, encoded by k141_43_62.
- ATP [cytosol] + H2O [cytosol] + Methanesulfonate [extracellular space] => ADP [cytosol] + H+ [cytosol] + Methanesulfonate [cytosol] + Phosphate [cytosol]. Methanesulfonate transport via ABC system, encoded by k141_15_336. MetaNetX MNXR101741.
- 4 H+ [cytosol] + Sodium [cytosol] + Nicotinamide adenine dinucleotide - reduced [cytosol] + Ubiquinone-8 [cytosol] => 3 H+ [periplasm] + Sodium [periplasm] + Nicotinamide adenine dinucleotide [cytosol] + Ubiquinol-8 [cytosol]. NADH: quinone oxidoreductas, NQR-type, encoded by k141_15_309 and k141_15_310 and k141_15_311 and k141_15_313. MetaNetX MNXR101878.
- Potassium [periplasm] + Sodium [periplasm] => Potassium [cytosol] + Sodium [cytosol]. Potassium/sodium symport system (periplasm), encoded by k141_43_201.
- Potassium [extracellular space] <=> Potassium [cytosol]. Potassium transport via uniport (facilitated diffusion), encoded by k141_54_117. Rhea 29463, 29464; MetaNetX MNXR100950.
- Potassium [cytosol] + Sodium [extracellular space] => Potassium [extracellular space] + Sodium [cytosol]. NAKtr, encoded by k141_43_146. MetaNetX MNXR101907.
- ATP [cytosol] + H2O [cytosol] + Potassium [extracellular space] => ADP [cytosol] + H+ [cytosol] + Potassium [cytosol] + Phosphate [cytosol]. Potassium ABC transporter (EC 3.6.3.10, 3.6.3.12), encoded by k141_27_305 or k141_27_306 or k141_30_107 or (k141_27_305 and k141_27_306) or (k141_27_305 and k141_27_306 and k141_27_307). Rhea 16777, 16778; MetaNetX MNXR100657.
- 2 H+ [extracellular space] + Sodium [cytosol] => 2 H+ [cytosol] + Sodium [extracellular space]. Sodium proton antiporter (H:NA is 2), encoded by k141_19_9 or k141_27_565 or (k141_19_9 and k141_43_99). Rhea 29251, 29252; MetaNetX MNXR101915.
- H+ [periplasm] + Octadecenoate (n-C18:1) [periplasm] => H+ [cytosol] + Octadecenoate (n-C18:1) [cytosol]. Octadecenoate transport via proton symport, no gene assigned. MetaNetX MNXR102143.
- Oxalate [extracellular space] <=> Oxalate [cytosol]. OXAt_1, no gene assigned.
- Pimelate [extracellular space] => Pimelate [cytosol]. PIMEtr, no gene assigned. MetaNetX MNXR102846.
- ATP [cytosol] + H2O [cytosol] + Phosphate [extracellular space] => ADP [cytosol] + H+ [cytosol] + 2 Phosphate [cytosol]. Phosphate transport via ABC system (EC 3.6.3.27), encoded by k141_36_18 or k141_36_19 or k141_36_20 or k141_36_21 or (k141_36_18 and k141_36_19) or (k141_36_18 and k141_36_20) or (k141_36_18 and k141_36_19 and k141_36_20) or (k141_36_18 and k141_36_19 and k141_36_21) or (k141_36_18 and k141_36_20 and k141_36_21) or (k141_36_18 and k141_36_19 and k141_36_20 and k141_36_21). Rhea 24440, 24441; MetaNetX MNXR102870.
- 3 Sodium [extracellular space] + Phosphate [extracellular space] => 3 Sodium [cytosol] + Phosphate [cytosol]. Phosphate transport in/out via three Na+ symporter, encoded by k141_37_18. MetaNetX MNXR102874.
- H2O [cytosol] + Sodium [cytosol] + Diphosphate [cytosol] => H+ [cytosol] + Sodium [extracellular space] + 2 Phosphate [cytosol]. Inorganic diphosphatase (sodium translocation), encoded by k141_27_50. MetaNetX MNXR103072.
- ATP [cytosol] + H2O [cytosol] + Diphosphate [extracellular space] => ADP [cytosol] + H+ [cytosol] + Phosphate [cytosol] + Diphosphate [cytosol]. Diphosphate transport in via ABC system, encoded by k141_36_18 and k141_36_20 and k141_36_21. MetaNetX MNXR103111.
- ATP [cytosol] + H2O [cytosol] + L-Proline [extracellular space] => ADP [cytosol] + H+ [cytosol] + Phosphate [cytosol] + L-Proline [cytosol]. L-proline transport via ABC system, encoded by k141_14_334 or k141_27_286 or (k141_36_409 and k141_36_410) or (k141_36_408 and k141_36_409 and k141_36_410). Rhea 29815, 29816; MetaNetX MNXR103210.
- ATP [cytosol] + H2O [cytosol] + Putrescine [extracellular space] => ADP [cytosol] + H+ [cytosol] + Phosphate [cytosol] + Putrescine [cytosol]. Putrescine transport via ABC system (EC 3.6.3.31), encoded by k141_14_12 or (k141_14_12 and k141_14_13) or (k141_14_12 and k141_14_14) or (k141_14_12 and k141_14_14 and k141_14_15) or (k141_14_12 and k141_14_13 and k141_14_14 and k141_14_15). Rhea 29995, 29996; MetaNetX MNXR103338.
- Agmatine [periplasm] + Putrescine [cytosol] <=> Agmatine [cytosol] + Putrescine [periplasm]. Agmatine/putrescine antiporter (periplasm), no gene assigned. MetaNetX MNXR95553.
- H+ [extracellular space] + Raffinose [extracellular space] => H+ [cytosol] + Raffinose [cytosol]. Raffinose transport in via proton symport, no gene assigned. MetaNetX MNXR103416.
- H+ [extracellular space] + Riboflavin C17H20N4O6 [extracellular space] => H+ [cytosol] + Riboflavin C17H20N4O6 [cytosol]. Riboflavin transport in via proton symport, encoded by k141_48_8. MetaNetX MNXR104030.
- L-Rhamnose [extracellular space] <=> L-Rhamnose [cytosol]. L-Rhamnose transport (transport mechanism unknown - evidence from biolog data), no gene assigned.
- Salicylate [extracellular space] <=> Salicylate [cytosol]. SALCt, no gene assigned.
- ATP [cytosol] + H2O [cytosol] + L-Serine [periplasm] => ADP [cytosol] + H+ [cytosol] + Phosphate [cytosol] + L-Serine [cytosol]. L-serine transport via ABC system (periplasm), encoded by k141_10_91. MetaNetX MNXR104351.
- ATP [cytosol] + H2O [cytosol] + Iron bound extracellular staphyloferrin A [extracellular space] => ADP [cytosol] + Fe2+ [cytosol] + H+ [cytosol] + Phosphate [cytosol] + Staphyloferrin A [cytosol]. Siderophore Mediated Iron Acquisition: Staphyloferrin B transport via ABC, encoded by k141_15_101 and k141_43_224.
- ATP [cytosol] + H2O [cytosol] + Staphyloferrin A [cytosol] => ADP [cytosol] + H+ [cytosol] + Phosphate [cytosol] + Staphyloferrin A [extracellular space]. Siderophore Mediated Iron Acquisition: Staphyloferrin A export, encoded by k141_15_101.
- H+ [extracellular space] + Sulfate [extracellular space] => H+ [cytosol] + Sulfate [cytosol]. Sulfate transport in via proton symport, encoded by k141_23_17. Rhea 28574, 28575; MetaNetX MNXR104466.
- ATP [cytosol] + H2O [cytosol] + Spermidine [extracellular space] => ADP [cytosol] + H+ [cytosol] + Phosphate [cytosol] + Spermidine [cytosol]. Spermidine transport via ABC system (EC 3.6.3.31), encoded by k141_14_12 or k141_14_14 or (k141_14_12 and k141_14_13) or (k141_14_12 and k141_14_14) or (k141_14_12 and k141_14_14 and k141_14_15) or (k141_14_12 and k141_14_13 and k141_14_14 and k141_14_15). Rhea 29999, 30000; MetaNetX MNXR104494.
- ATP [cytosol] + H2O [cytosol] + Sulfate [extracellular space] => ADP [cytosol] + H+ [cytosol] + Phosphate [cytosol] + Sulfate [cytosol]. Sulfate transport via ABC system (EC 3.6.3.25), encoded by k141_15_280 or k141_23_17 or k141_46_48. Rhea 10192, 10193; MetaNetX MNXR104655.
- Sulfur [extracellular space] <=> Sulfur [cytosol]. Sulfur diffusion, spontaneous (no gene). MetaNetX MNXR138845.
- D-tartrate [extracellular space] <=> D-tartrate [cytosol]. D-tartrate transport (transport mechanism unknown - evidence from biolog data), no gene assigned.
- ATP [cytosol] + H2O [cytosol] + Thiamin [extracellular space] => ADP [cytosol] + H+ [cytosol] + Phosphate [cytosol] + Thiamin [cytosol]. Thiamine transport via ABC system, encoded by k141_30_33 or k141_36_397. MetaNetX MNXR138862.
- Trithionate [extracellular space] => Trithionate [periplasm]. Trithionate transport, no gene assigned. MetaNetX MNXR104975.
- H+ [extracellular space] + Urate [extracellular space] => H+ [cytosol] + Urate [cytosol]. Urate permease, encoded by k141_15_145 or k141_54_130. MetaNetX MNXR105146.
- H+ [extracellular space] + Uracil [extracellular space] => H+ [cytosol] + Uracil [cytosol]. Uracil transport in via proton symport, encoded by k141_15_145 or k141_54_130. Rhea 29239, 29240; MetaNetX MNXR105148.
- ATP [cytosol] + H2O [cytosol] + L-Valine [extracellular space] => ADP [cytosol] + H+ [cytosol] + Phosphate [cytosol] + L-Valine [cytosol]. L-valine transport via ABC system, encoded by k141_14_334 or k141_27_286 or k141_46_50. Rhea 29803, 29804; MetaNetX MNXR105187.
- H+ [extracellular space] + L-Valine [extracellular space] => H+ [cytosol] + L-Valine [cytosol]. L valine reversible transport via proton symport, encoded by k141_27_393. MetaNetX MNXR105188.
- H+ [extracellular space] + Xanthine [extracellular space] => H+ [cytosol] + Xanthine [cytosol]. Xanthine transport in via proton symport, encoded by k141_15_145 or k141_54_130. Rhea 29663, 29664; MetaNetX MNXR105227.
- ATP [cytosol] + H2O [cytosol] + Xylotriose [extracellular space] => ADP [cytosol] + H+ [cytosol] + Phosphate [cytosol] + Xylotriose [cytosol]. Xylotriose ABC transport, encoded by k141_30_33 and k141_48_13. MetaNetX MNXR105250.
- ATP [cytosol] + H2O [cytosol] + Xylan (4 backbone units, 1 glcur side chain) [extracellular space] => ADP [cytosol] + H+ [cytosol] + Phosphate [cytosol] + Xylan (4 backbone units, 1 glcur side chain) [cytosol]. Oligo-xylan ABC transport, encoded by k141_30_33 and k141_48_13. MetaNetX MNXR105251.
- ATP [cytosol] + H2O [cytosol] + Xylobiose [extracellular space] => ADP [cytosol] + H+ [cytosol] + Phosphate [cytosol] + Xylobiose [cytosol]. Xylobiose ABC transport, encoded by k141_30_33 and k141_48_13. MetaNetX MNXR105252.
- ATP [cytosol] + H2O [cytosol] + D-Xylose [extracellular space] => ADP [cytosol] + H+ [cytosol] + Phosphate [cytosol] + D-Xylose [cytosol]. D-xylose transport via ABC system, encoded by k141_14_104 or (k141_30_33 and k141_48_13). Rhea 29899, 29900; MetaNetX MNXR105268.
- H+ [extracellular space] + D-Xylose [extracellular space] => H+ [cytosol] + D-Xylose [cytosol]. D-xylose transport in via proton symport, encoded by k141_27_633 or k141_37_51. Rhea 28959, 28960; MetaNetX MNXR105271.
- ATP [cytosol] + H2O [cytosol] + Zinc [extracellular space] => ADP [cytosol] + H+ [cytosol] + Phosphate [cytosol] + Zinc [cytosol]. Zinc transport via ABC system (EC 3.6.3.5), encoded by k141_15_336 or k141_17_29 or k141_43_156 or (k141_14_309 and k141_27_439) or (k141_15_336 and k141_27_439) or (k141_27_439 and k141_30_33) or (k141_27_439 and k141_48_8). Rhea 29795, 29796; MetaNetX MNXR105281.
- Folate [extracellular space] => Folate [cytosol]. Facilitated diffusion, encoded by k141_48_8. MetaNetX MNXR105408.
- R Acetoin [extracellular space] + ATP [cytosol] + H2O [cytosol] => R Acetoin [cytosol] + ADP [cytosol] + H+ [cytosol] + Phosphate [cytosol]. Acetoin transport via ABC system, encoded by k141_43_5 or (k141_43_5 and k141_48_8). MetaNetX MNXR95424.
- R Acetoin [cytosol] + ATP [cytosol] + H2O [cytosol] => R Acetoin [extracellular space] + ADP [cytosol] + H+ [cytosol] + Phosphate [cytosol]. Acetoin efflux  via ABC system, encoded by k141_43_5 and k141_48_8. MetaNetX MNXR95425.
- Co2+ [cytosol] <=> Co2+ [extracellular space]. Cobalt (Co+2) transport via diffusion (extracellular to cytoplasm), encoded by k141_23_56 or k141_27_52 or k141_43_180. Rhea 28578, 28579; MetaNetX MNXR96821.
- ATP [cytosol] + Co2+ [extracellular space] + H2O [cytosol] => ADP [cytosol] + Co2+ [cytosol] + H+ [cytosol] + Phosphate [cytosol]. Cobalt transport via ABC system, encoded by k141_10_91 or k141_15_336 or k141_36_302 or k141_48_30. Rhea 32779, 32780; MetaNetX MNXR96862.
- ATP [cytosol] + Copper [extracellular space] + H2O [cytosol] => ADP [cytosol] + Copper [cytosol] + H+ [cytosol] + Phosphate [cytosol]. Copper transport via ABC system (EC 3.6.3.4), encoded by k141_15_293. Rhea 10376, 10377; MetaNetX MNXR96952.
- ATP [cytosol] + Copper [cytosol] + H2O [cytosol] => ADP [cytosol] + Copper [extracellular space] + H+ [cytosol] + Phosphate [cytosol]. Copper export via ATPase (EC 3.6.3.4), encoded by k141_15_293. Rhea 10376, 10377; MetaNetX MNXR96950.
- L-Lactate [extracellular space] <=> L-Lactate [cytosol]. LACLt2, encoded by k141_30_56.
- 2 H+ [extracellular space] + L-Lactate [cytosol] + L-Malate [extracellular space] + Sodium [cytosol] => 2 H+ [cytosol] + L-Lactate [extracellular space] + L-Malate [cytosol] + Sodium [extracellular space]. Malate HNa lactate antiporter, encoded by k141_43_99. MetaNetX MNXR101369.
- ATP [cytosol] + H2O [cytosol] + D-Methionine [extracellular space] => ADP [cytosol] + H+ [cytosol] + D-Methionine [cytosol] + Phosphate [cytosol]. D-methionine transport via ABC system, encoded by k141_27_286 or k141_36_128 or k141_36_410 or k141_43_5 or (k141_27_286 and k141_36_409). Rhea 29767, 29768; MetaNetX MNXR101472.
- H+ [extracellular space] + D-Methionine [cytosol] => H+ [cytosol] + D-Methionine [extracellular space]. Methionine antiporter, encoded by k141_14_22.
- ATP [cytosol] + H2O [cytosol] + Magnesium [extracellular space] => ADP [cytosol] + H+ [cytosol] + Magnesium [cytosol] + Phosphate [cytosol]. Magnesium transport via ABC system (EC 3.6.3.2), encoded by k141_27_52 or k141_32_47. Rhea 10260, 10261; MetaNetX MNXR101505.
- Magnesium [cytosol] <=> Magnesium [extracellular space]. Magnesium transport in/out via permease (no H+), encoded by k141_23_56 or k141_27_489 or k141_27_52 or k141_43_180 or k141_54_120. Rhea 29827, 29828; MetaNetX MNXR101507.
- ATP [cytosol] + H2O [cytosol] + Manganese [extracellular space] => ADP [cytosol] + H+ [cytosol] + Manganese [cytosol] + Phosphate [cytosol]. Manganese transport via ABC system (EC 3.6.3.35), encoded by k141_14_309 or k141_27_439 or k141_36_302 or k141_36_397 or (k141_15_336 and k141_27_439). Rhea 17365, 17366; MetaNetX MNXR101680.
- 2 H+ [extracellular space] + Manganese [cytosol] => 2 H+ [cytosol] + Manganese [extracellular space]. Mn2t, encoded by k141_14_170.
- H+ [extracellular space] + Manganese [extracellular space] => H+ [cytosol] + Manganese [cytosol]. Manganese transport in via proton symport, encoded by k141_14_170. Rhea 29007, 29008; MetaNetX MNXR101681.
- ATP [cytosol] + H2O [cytosol] + Molybdate [extracellular space] => ADP [cytosol] + H+ [cytosol] + Molybdate [cytosol] + Phosphate [cytosol]. Molybdate transport via ABC system (EC 3.6.3.29), encoded by k141_24_31 or k141_36_331. Rhea 22020, 22021; MetaNetX MNXR101689.
- ATP [cytosol] + H2O [cytosol] + Molybdate [cytosol] => ADP [cytosol] + H+ [cytosol] + Molybdate [extracellular space] + Phosphate [cytosol]. T06232b (EC 3.6.3.29), encoded by k141_36_331.
- ATP [cytosol] + H2O [cytosol] + Nickel [extracellular space] => ADP [cytosol] + H+ [cytosol] + Nickel [cytosol] + Phosphate [cytosol]. Nickel transport via ABC system (EC 3.6.3.24), encoded by k141_27_286 or k141_48_13. Rhea 15557, 15558; MetaNetX MNXR101959.
- Nickel [cytosol] <=> Nickel [extracellular space]. Nickel transport in/out via permease(noH+), encoded by k141_43_180. Rhea 29831, 29832; MetaNetX MNXR101958.
- ATP [cytosol] + H2O [cytosol] + D-Ribose [extracellular space] => ADP [cytosol] + H+ [cytosol] + Phosphate [cytosol] + D-Ribose [cytosol]. D-ribose transport via ABC system (EC 3.6.3.17), encoded by k141_14_104 or k141_30_33. Rhea 29903, 29904; MetaNetX MNXR104034.
- ATP [cytosol] + H2O [cytosol] + D-Ribose [cytosol] => ADP [cytosol] + H+ [cytosol] + Phosphate [cytosol] + D-Ribose [extracellular space]. D ribose transport out via ABC system, encoded by k141_30_33. Rhea 29903, 29904; MetaNetX MNXR104035.